Core_model_1_0_0_alpha (Subasree514/Flux_Simulations): tyrosinedegradationI
Organism: an organism or community that the file does not name
3 reactions.

- OXYGEN-MOLECULE + Homogentisate => 4-MALEYL-ACETOACETATE + H+ in the cytoplasm. HOMOGENTISATE-12-DIOXYGENASE-RXN:Homogentisate 1,2-dioxygenase (EC 1.13.11.5), no gene assigned.
- 4-MALEYL-ACETOACETATE => 4-FUMARYL-ACETOACETATE in the cytoplasm. MALEYLACETOACETATE-ISOMERASE-RXN:Maleylacetoacetate isomerase (EC 5.2.1.2), no gene assigned.
- 4-FUMARYL-ACETOACETATE + H2O => H+ + ACETOACETATE + Fumarate in the cytoplasm. FUMARYLACETOACETASE-RXN:Fumarylacetoacetase (EC 3.7.1.2), no gene assigned.